Path2Models BMID000000140591: Cysteine and methionine metabolism
Organism: Liberibacter solanacearum (strain CLso-ZC1)
10 reactions and 11 genes.
The model assigns no subsystems; reactions are grouped by the KEGG pathway of their KEGG reaction, so a group may be only a fragment of its pathway. Arrows are two-way because the pipeline did not curate directions.

- ATP + L-aspartate(1-) <=> 4-phosphonato-L-aspartic acid(2-) + ADP in the intracellular. ATP:L-aspartate 4-phosphotransferase (EC 2.7.2.4), encoded by CKC_RS04615 or MetaCyc_GHHM_999_MONOMER.
- H(+) + 4-phosphonato-L-aspartic acid(2-) + NADPH <=> L-aspartate 4-semialdehyde + NADP(+) + phosphate in the intracellular. L-Aspartate-4-semialdehyde:NADP+ oxidoreductase (phosphorylating) (EC 1.2.1.11), encoded by CKC_RS02555 or MetaCyc_GHHM_543_MONOMER.
- H(+) + NADH(2-) + L-aspartate 4-semialdehyde <=> L-homoserine zwitterion + NAD(+) in the intracellular. L-Homoserine:NAD+ oxidoreductase (EC 1.1.1.3), encoded by CKC_RS04470.
- H(+) + L-aspartate 4-semialdehyde + NADPH <=> L-homoserine zwitterion + NADP(+) in the intracellular. L-homoserine:NADP+ oxidoreductase (EC 1.1.1.3), encoded by CKC_RS04470 or MetaCyc_GHHM_969_MONOMER.
- H2O + ATP + L-methionine zwitterion <=> diphosphate(3-) + S-adenosyl-L-methionine + phosphate in the intracellular. ATP:L-methionine S-adenosyltransferase (EC 2.5.1.6), encoded by metK or MetaCyc_GHHM_396_MONOMER.
- 2-oxoglutarate + L-cysteate(1-) <=> 3-sulfonatopyruvate(2-) + L-glutamate in the intracellular. L-cysteate:2-oxoglutarate aminotransferase (EC 2.6.1.1), encoded by CKC_RS00240 or MetaCyc_GHHM_53_MONOMER or MetaCyc_GHHM_54_MONOMER.
- 2-oxoglutarate + 3-sulfino-L-alanine <=> 3-sulfinyl-pyruvate + L-glutamate in the intracellular. 3-sulfino-L-alanine:2-oxoglutarate aminotransferase (EC 2.6.1.-, 2.6.1.1), encoded by CKC_RS00240.
- 2-oxoglutarate + L-cysteine zwitterion <=> 3-mercaptopyruvate + L-glutamate in the intracellular. L-Cysteine:2-oxoglutarate aminotransferase (EC 2.6.1.1, 2.6.1.3), encoded by CKC_RS00240.
- 2-oxoglutarate + L-cysteine zwitterion <=> 3-mercaptopyruvate + glutamate(1-) in the intracellular. L-cysteine:2-oxoglutarate aminotransferase (EC 2.6.1.1), encoded by CKC_RS00240.
- L-methionine zwitterion + (6S)-5,6,7,8-tetrahydrofolate <=> homocysteine zwitterion + 5-methyltetrahydrofolate(2-) in the intracellular. 5-Methyltetrahydrofolate:L-homocysteine S-methyltransferase (EC 2.1.1.13, 2.1.1.14), no gene assigned.

Genes: CKC_RS04615, MetaCyc_GHHM_999_MONOMER, CKC_RS02555, MetaCyc_GHHM_543_MONOMER, CKC_RS04470, MetaCyc_GHHM_969_MONOMER, metK, MetaCyc_GHHM_396_MONOMER, CKC_RS00240, MetaCyc_GHHM_53_MONOMER, MetaCyc_GHHM_54_MONOMER